# De Novo Triacylglycerol Biosynthesis TG(24:1(15Z)/14:1(9Z)/18:3(6Z,9Z,12Z)) (SMP0023870, PW024745)

Organism: Homo sapiens
Category: Metabolic

## Summary
A triglyceride (TG, triacylglycerol, TAG, or triacylglyceride) is an ester derived from glycerol and three fatty acids. Triglycerides are the main constituents of body fat in humans and other animals, as well as vegetable fat. They are also present in the blood to enable the bidirectional transference of adipose fat and blood glucose from the liver, and are a major component of human skin oils. (Wikipedia) De novo biosynthesis of triglycerides is also known as the phosphatidic acid pathway, and it is mainly associated with the liver and adipose tissue. All membrane-localized enzymes are coloured dark green in the image. First, dihydroxyacetone phosphate (or glycerone phosphate) from glycolysis is used by the cytosolic enzyme glycerol-3-phosphate dehydrogenase [NAD(+)] to synthesize sn-glycerol 3-phosphate. Second, the mitochondrial outer membrane enzyme glycerol-3-phosphate acyltransferase esterifies an acyl-group to the sn-1 position of sn-glycerol 3-phosphate to form 1-acyl-sn-glycerol 3-phosphate (lysophosphatidic acid or LPA). The next three steps are localized to the endoplasmic reticulum membrane. The enzyme 1-acyl-sn-glycerol-3-phosphate acyltransferase converts LPA into phosphatidic acid (1,2-diacyl-sn-glycerol 3-phosphate) by esterifying an acyl-group to the sn-2 position of the glycerol backbone. Next, magnesium-dependent phosphatidate phosphatase catalyzes the conversion of phosphatidic acid into diacylglycerol. Last, the enzyme diacylglycerol O-acyltransferase synthesizes triacylglycerol from diacylglycerol and a fatty acyl-CoA.

## Proteins
Glycerol-3-phosphate acyltransferase 1, mitochondrial (GPAM, Q9HCL2); Glycerol-3-phosphate dehydrogenase [NAD(+)], cytoplasmic (GPD1, P21695); 1-acyl-sn-glycerol-3-phosphate acyltransferase alpha (AGPAT1, Q99943); Diacylglycerol O-acyltransferase 1 (DGAT1, O75907); Phosphatidate phosphatase LPIN1 (LPIN1, Q14693)

## Metabolites
Coenzyme A; DG(24:1(15Z)/14:1(9Z)/0:0); Dihydroxyacetone phosphate; Glycerol 3-phosphate; Hydrogen Ion; LPA(24:1(15Z)/0:0); Myristoleoyl-CoA; NAD; NADH; Nervonoyl-CoA; PA(24:1(15Z)/14:1(9Z)); Phosphate; TG(24:1(15Z)/14:1(9Z)/18:3(6Z,9Z,12Z)); Water; gamma-Linolenoyl-CoA

## Reactions and transport
1. NADH + Dihydroxyacetone phosphate + Hydrogen Ion => NAD + Glycerol 3-phosphate; catalysed by Glycerol-3-phosphate dehydrogenase [NAD(+)], cytoplasmic (GPD1)
2. Nervonoyl-CoA + Glycerol 3-phosphate => Coenzyme A + LPA(24:1(15Z)/0:0); catalysed by Glycerol-3-phosphate acyltransferase 1, mitochondrial (GPAM)
3. Myristoleoyl-CoA + LPA(24:1(15Z)/0:0) => Coenzyme A + PA(24:1(15Z)/14:1(9Z)); catalysed by 1-acyl-sn-glycerol-3-phosphate acyltransferase alpha (AGPAT1)
4. PA(24:1(15Z)/14:1(9Z)) + Water => DG(24:1(15Z)/14:1(9Z)/0:0) + Phosphate; catalysed by Phosphatidate phosphatase LPIN1 (LPIN1)
5. DG(24:1(15Z)/14:1(9Z)/0:0) + gamma-Linolenoyl-CoA => Coenzyme A + TG(24:1(15Z)/14:1(9Z)/18:3(6Z,9Z,12Z)); catalysed by Diacylglycerol O-acyltransferase 1 (DGAT1)

## Linked pathways
Glycolysis via Dihydroxyacetone phosphate

## References
PMID 18238778, PMID 21873652, PMID 16214399, PMID 8944226, PMID 24549054, PMID 7772607, PMID 14702039, PMID 17974005